One subsystem of AGORA2 Hafnia alvei FB1, a genome-scale metabolic model of Hafnia alvei FB1, version 2.01: 10 reactions and 12 genes.
Reactions are grouped by the subsystem they have in other AGORA2 strains.

reaction | equation | compartment | EC | gene rule | PMID
Alanine Racemase | L-alanine ⇌ D-alanine | cytoplasm | 5.1.1.1 | AT03_RS02670 or AT03_RS09970 | -
D-alanine--D-alanine ligase (EC 6.3.2.4) | 2 D-alanine + ATP → ADP + D-Alanyl-D-alanine + proton + hydrogenphosphate | cytoplasm | 6.3.2.4 | - | -
D-Amino acid dehydrogenase | D-alanine + Flavin adenine dinucleotide oxidized + Water → Flavin adenine dinucleotide reduced + Ammonium + Pyruvate | cytoplasm | 1.4.99.1 | AT03_RS09965 | -
Argininosuccinate Lyase | N(omega)-(L-Arginino)succinate ⇌ L-arginine + Fumarate | cytoplasm | 4.3.2.1 | AT03_RS01500 | -
Argininosuccinate Synthase | L-aspartate + ATP + L-citrulline → AMP + N(omega)-(L-Arginino)succinate + proton + Diphosphate | cytoplasm | 6.3.4.5 | AT03_RS01495 | -
Asparagine Synthase (Glutamine-Hydrolysing) | L-aspartate + ATP + L-glutamine + Water → AMP + L-asparagine + L-glutamate + proton + Diphosphate | cytoplasm | 6.3.5.4 | AT03_RS06660 | -
L-Asparagine Amidohydrolase / Cyanoamino Acid Metabolism / Nitrogen Metabolism Ec:3.5.1.1 Ec:3.5.1.38 | L-asparagine + Water → L-aspartate + Ammonium | cytoplasm | 3.5.1.38 | AT03_RS08270 | -
asparagine synthetase | L-aspartate + ATP + Ammonium → AMP + L-asparagine + proton + Diphosphate | cytoplasm | 6.3.1.1 | AT03_RS00550 | -
L-aspartase | L-aspartate → Fumarate + Ammonium | cytoplasm | 4.3.1.1 | AT03_RS02935 | -
Aspartate Transaminase | 2-Oxoglutarate + L-aspartate ⇌ L-glutamate + Oxaloacetate | cytoplasm | 2.6.1.1 | AT03_RS08415 or AT03_RS12805 or AT03_RS15635 | -

Subsystem: Alanine and aspartate metabolism